KBase model GCF_001729485.1: Citrate cycle (TCA cycle)
Organism: Streptomyces lydicus
11 reactions and 11 genes.
The model file names no subsystems; reactions are grouped by the subsystem or pathway that their identifiers have in BiGG, VMH, KEGG or MetaCyc, so a group may be only a fragment of its pathway.

1. (S)-malate:NAD+ oxidoreductase (rxn00248_c0), EC 1.1.1.299, 1.1.1.37
   NAD + L-Malate ⇌ NADH + Oxaloacetate + H+  (cytosol)
   Genes: SL103_RS31600

2. acetyl-CoA:oxaloacetate C-acetyltransferase (thioester-hydrolysing) (rxn00256_c0), EC 2.3.3.1, 2.3.3.16, 2.3.3.3
   H2O + Acetyl-CoA + Oxaloacetate → CoA + H+ + Citrate  (cytosol)
   Genes: SL103_RS05540 and SL103_RS26940 and SL103_RS31960

3. citrate hydro-lyase (cis-aconitate-forming) (rxn00974_c0), EC 4.2.1.3, 4.2.1.4
   Citrate ⇌ H2O + cis-Aconitate  (cytosol)
   Genes: SL103_RS26240

4. isocitrate hydro-lyase (cis-aconitate-forming) (rxn01388_c0), EC 4.2.1.3
   Isocitrate ⇌ H2O + cis-Aconitate  (cytosol)
   Genes: SL103_RS26240

5. Succinate:CoA ligase (ADP-forming) (rxn00285_c0), EC 6.2.1.5
   ATP + CoA + Succinate ⇌ ADP + Phosphate + Succinyl-CoA  (cytosol)
   Genes: SL103_RS31670 and SL103_RS31675

6. succinyl-CoA:enzyme N6-(dihydrolipoyl)lysine S-succinyltransferase (rxn01872_c0), EC 2.3.1.61
   Succinyl-CoA + Dihydrolipoamide ⇌ CoA + S-Succinyldihydrolipoamide  (cytosol)
   Genes: SL103_RS29315

7. 3-Carboxy-1-hydroxypropyl-ThPP:lipoamde (rxn02376_c0), EC 1.2.4.2
   Lipoamide + 3-Carboxy-1-hydroxypropyl-ThPP ⇌ TPP + S-Succinyldihydrolipoamide  (cytosol)
   Genes: SL103_RS29315

8. 2-Oxoglutarate:Thiamin diphosphate 2-oxidoreductase(decarboxylating (rxn00441_c0), EC 1.2.4.2
   2-Oxoglutarate + TPP + H+ → CO2 + 3-Carboxy-1-hydroxypropyl-ThPP  (cytosol)
   Genes: SL103_RS29315

9. (S)-malate hydro-lyase (fumarate-forming) (rxn00799_c0), EC 4.2.1.2
   L-Malate ⇌ H2O + Fumarate  (cytosol)
   Genes: SL103_RS30525 or SL103_RS30560

10. Isocitrate:NADP+ oxidoreductase (decarboxylating) (rxn01387_c0), EC 1.1.1.42
   NADP + Isocitrate ⇌ NADPH + H+ + Oxalosuccinate  (cytosol)
   Genes: SL103_RS12440

11. oxalosuccinate carboxy-lyase (2-oxoglutarate-forming) (rxn00199_c0), EC 1.1.1.42, 4.1.1.-
   H+ + Oxalosuccinate → CO2 + 2-Oxoglutarate  (cytosol)
   Genes: SL103_RS12440

Genes: SL103_RS12440, SL103_RS29315, SL103_RS31600, SL103_RS31670, SL103_RS31675, SL103_RS30525, SL103_RS30560, SL103_RS26240, SL103_RS05540, SL103_RS26940, SL103_RS31960